De Novo Triacylglycerol Biosynthesis TG(20:3(5Z,8Z,11Z)/20:4(8Z,11Z,14Z,17Z)/20:5(5Z,8Z,11Z,14Z,17Z)) (SMP0086382, PW087401)

Organism: Caenorhabditis elegans
Category: Metabolic

Description:
A triglyceride (TG, triacylglycerol, TAG, or triacylglyceride) is an ester derived from glycerol and three fatty acids. Triglycerides are the main constituents of body fat in humans and other animals, as well as vegetable fat (Wikipedia). De novo biosynthesis of triglycerides is also known as the phosphatidic acid pathway. All membrane-localized enzymes are coloured dark green in the image. First, dihydroxyacetone phosphate (or glycerone phosphate) from glycolysis is used by the cytoplasmic enzyme glycerol-3-phosphate dehydrogenase [NAD(+)] to synthesize sn-glycerol 3-phosphate. Second, the mitochondrial outer membrane enzyme glycerol-3-phosphate acyltransferase esterifies an acyl-group to the sn-1 position of sn-glycerol 3-phosphate to form 1-acyl-sn-glycerol 3-phosphate (lysophosphatidic acid or LPA). The next three steps are localized to the endoplasmic reticulum membrane. The enzyme 1-acyl-sn-glycerol-3-phosphate acyltransferase converts LPA into phosphatidic acid (1,2-diacyl-sn-glycerol 3-phosphate) by esterifying an acyl-group to the sn-2 position of the glycerol backbone. Next, phosphatidate phosphatase catalyzes the conversion of phosphatidic acid into diacylglycerol. Last, the enzyme diacylglycerol O-acyltransferase synthesizes triacylglycerol from diacylglycerol and a fatty acyl-CoA.

Proteins:
Probable glycerol-3-phosphate dehydrogenase 2 (gpdh-2, P34517); O-acyltransferase (mboa-2, Q9NCE1); LiPIN (Mammalian lipodystrophy associated) homolog (lpin-1, Q9XXT5); Putative 1-acyl-sn-glycerol-3-phosphate acyltransferase acl-1 (acl-1, Q93841); Probable glycerol-3-phosphate acyltransferase, mitochondrial (acl-6, Q22949)

Metabolites:
Coenzyme A; DG(20:3(5Z,8Z,11Z)/20:4(8Z,11Z,14Z,17Z)/0:0); Dihydroxyacetone phosphate; Eicosapentaenoyl-CoA; Eicosatetraenoyl-CoA; Glycerol 3-phosphate; Hydrogen Ion; LPA(20:3(5Z,8Z,11Z)/0:0); Meadoyl-CoA; NAD; NADH; PA(20:3(5Z,8Z,11Z)/20:4(8Z,11Z,14Z,17Z)); Phosphate; TG(20:3(5Z,8Z,11Z)/20:4(8Z,11Z,14Z,17Z)/20:5(5Z,8Z,11Z,14Z,17Z)); Water

Reactions:
1. NADH + Dihydroxyacetone phosphate + Hydrogen Ion => NAD + Glycerol 3-phosphate; enzyme: Glycerol-3-phosphate dehydrogenase [NAD(+)], cytoplasmic (gpdh-2)
2. Meadoyl-CoA + Glycerol 3-phosphate => Coenzyme A + LPA(20:3(5Z,8Z,11Z)/0:0); enzyme: Probable glycerol-3-phosphate acyltransferase, mitochondrial (acl-6)
3. Transport: LPA(20:3(5Z,8Z,11Z)/0:0) [Mitochondrial Outer Membrane] => LPA(20:3(5Z,8Z,11Z)/0:0) [Endoplasmic Reticulum Membrane]
4. LPA(20:3(5Z,8Z,11Z)/0:0) + Eicosatetraenoyl-CoA => Coenzyme A + PA(20:3(5Z,8Z,11Z)/20:4(8Z,11Z,14Z,17Z)); enzyme: Putative 1-acyl-sn-glycerol-3-phosphate acyltransferase acl-1 (acl-1)
5. Water + PA(20:3(5Z,8Z,11Z)/20:4(8Z,11Z,14Z,17Z)) => DG(20:3(5Z,8Z,11Z)/20:4(8Z,11Z,14Z,17Z)/0:0) + Phosphate; enzyme: LiPIN (Mammalian lipodystrophy associated) homolog (lpin-1)
6. Eicosapentaenoyl-CoA + DG(20:3(5Z,8Z,11Z)/20:4(8Z,11Z,14Z,17Z)/0:0) => Coenzyme A + TG(20:3(5Z,8Z,11Z)/20:4(8Z,11Z,14Z,17Z)/20:5(5Z,8Z,11Z,14Z,17Z)); enzyme: O-acyltransferase (mboa-2)

Linked pathways:
Glycolysis via Dihydroxyacetone phosphate